Zeatin biosynthesis in Chlamydia trachomatis serovar A (strain A2497)
Subsystem of Path2Models BMID000000142822, a genome-scale metabolic model of Chlamydia trachomatis serovar A (strain A2497). It holds 1 reaction and 1 gene.
The model assigns no subsystems; reactions are grouped by the KEGG pathway of their KEGG reaction, so a group may be only a fragment of its pathway. Arrows are two-way because the pipeline did not curate directions.

reaction | equation | compartment | EC | gene rule | PMID
delta2-isopentenyl-diphosphate:tRNA isopentenyltransferase | Dimethylallyl diphosphate + polynucleotide <=> diphosphate(3-) + tRNA containing 6-isopentenyladenosine | intracellular | 2.5.1.75, 2.5.1.8 | CTO_0836 | -